Lactobacillus johnsonii strain An197 (Tjmoutinho/Lactobacillus): Tryptophan metabolism
Organism: Lactobacillus johnsonii
3 reactions and 1 gene.
The model file names no subsystems; reactions are grouped by the subsystem or pathway that their identifiers have in BiGG, VMH, KEGG or MetaCyc, so a group may be only a fragment of its pathway.

- CO2 + 5-Hydroxykynurenamine ⇌ H+ + 5-Hydroxykynurenine in the cytosol. 5-Hydroxykynurenamine decarboxy-lyase (EC 4.1.1.28), encoded by 33959_._305_._peg_._1026.
- L-Tryptophan + H+ → CO2 + Tryptamine in the cytosol. L-Tryptophan decarboxy-lyase (EC 4.1.1.105, 4.1.1.28), encoded by 33959_._305_._peg_._1026.
- H+ + 5-Hydroxy-L-tryptophan ⇌ CO2 + Serotonin in the cytosol. 5-Hydroxy-L-tryptophan decarboxy-lyase (EC 4.1.1.28), encoded by 33959_._305_._peg_._1026.